# Biosynthesis of cofactors - Pyrococcus furiosus COM1
KEGG pathway pfi01240
Organism: Pyrococcus furiosus COM1 (Prokaryotes > Archaea > Methanobacteriota > Pyrococcus)
Projected from a reference pathway through KEGG orthologs, so not all of it need apply to this organism.
Class: Pathway map

[Coenzyme A biosynthesis, archaea, 2-oxoisovalerate => 4-phosphopantoate => CoA (module M00914, complete in this genome)]
Step 1: 3-Methyl-2-oxobutanoic acid => 2-Dehydropantoate. 5,10-Methylenetetrahydrofolate + 3-Methyl-2-oxobutanoic acid + H2O <=> Tetrahydrofolate + 2-Dehydropantoate (R01226, EC 2.1.2.11). Catalysed by 3-methyl-2-oxobutanoate hydroxymethyltransferase: panB (PFC_04940).
Step 2: 2-Dehydropantoate => (R)-Pantoate. (R)-Pantoate + NADP+ <=> 2-Dehydropantoate + NADPH + H+ (R02472, EC 1.1.1.169). Catalysed by 2-dehydropantoate 2-reductase: PFC_06205.
Step 3: (R)-Pantoate => (R)-4-Phosphopantoate. ATP + (R)-Pantoate <=> ADP + (R)-4-Phosphopantoate (R09378, EC 2.7.1.169). Catalysed by pantoate kinase: PFC_09240.
Step 4: (R)-4-Phosphopantoate => D-4'-Phosphopantothenate. ATP + (R)-4-Phosphopantoate + beta-Alanine <=> AMP + Diphosphate + D-4'-Phosphopantothenate (R09379, EC 6.3.2.36). Catalysed by 4-phosphopantoate---beta-alanine ligase: PFC_06160.
Step 5: D-4'-Phosphopantothenate => (R)-4'-Phosphopantothenoyl-L-cysteine. CTP + D-4'-Phosphopantothenate + L-Cysteine <=> CMP + Diphosphate + (R)-4'-Phosphopantothenoyl-L-cysteine (R04231, EC 6.3.2.5). Catalysed by phosphopantothenoylcysteine decarboxylase / phosphopantothenate---cysteine ligase: PFC_06425.
Step 6: (R)-4'-Phosphopantothenoyl-L-cysteine => Pantetheine 4'-phosphate. (R)-4'-Phosphopantothenoyl-L-cysteine <=> Pantetheine 4'-phosphate + CO2 (R03269, EC 4.1.1.36). Catalysed by phosphopantothenoylcysteine decarboxylase / phosphopantothenate---cysteine ligase: PFC_06425.
Step 7: Pantetheine 4'-phosphate => Dephospho-CoA. ATP + Pantetheine 4'-phosphate <=> Diphosphate + Dephospho-CoA (R03035, EC 2.7.7.3). Catalysed by pantetheine-phosphate adenylyltransferase: PFC_04640.
Step 8: Dephospho-CoA => CoA. GTP + Dephospho-CoA <=> GDP + CoA (R12608, EC 2.7.1.237). Catalysed by GTP-dependent dephospho-CoA kinase: PFC_00325.

[Pyrimidine ribonucleotide biosynthesis, UMP => UDP/UTP,CDP/CTP (module M00052, complete in this genome)]
Step 1: UMP <=> UDP. ATP + UMP <=> ADP + UDP (R00158, EC 2.7.4.22). Catalysed by uridylate kinase: pyrH (PFC_06260).
Step 2: UDP <=> UTP. ATP + UDP <=> ADP + UTP (R00156, EC 2.7.4.6). Catalysed by nucleoside-diphosphate kinase: ndk (PFC_03875).
Step 3: UTP => CTP. ATP + UTP + Ammonia <=> ADP + Orthophosphate + CTP (R00571, EC 6.3.4.2). Catalysed by CTP synthase: pyrG (PFC_09395). Alternatively: ATP + UTP + L-Glutamine + H2O <=> ADP + Orthophosphate + CTP + L-Glutamate (R00573, EC 6.3.4.2). Catalysed by CTP synthase: pyrG.
Step 4: CTP <=> CDP. ATP + CDP <=> ADP + CTP (R00570, EC 2.7.4.6). Catalysed by nucleoside-diphosphate kinase: ndk.

[Molybdenum cofactor biosynthesis, GTP => molybdenum cofactor (module M00880, complete in this genome)]
Step 1: GTP => (8S)-3',8-Cyclo-7,8-dihydroguanosine 5'-triphosphate. GTP + S-Adenosyl-L-methionine + Reduced acceptor <=> (8S)-3',8-Cyclo-7,8-dihydroguanosine 5'-triphosphate + 5'-Deoxyadenosine + L-Methionine + Acceptor (R09394, EC 4.1.99.22). Catalysed by GTP 3',8-cyclase: moaA (PFC_07755).
Step 2: (8S)-3',8-Cyclo-7,8-dihydroguanosine 5'-triphosphate => Precursor Z. (8S)-3',8-Cyclo-7,8-dihydroguanosine 5'-triphosphate + H2O <=> Precursor Z + Diphosphate (R11372, EC 4.6.1.17). Catalysed by cyclic pyranopterin monophosphate synthase: PFC_09320.
Step 3: Precursor Z => Molybdopterin. Precursor Z + 2 Thiocarboxy-[sulfur-carrier protein] <=> Molybdopterin + 2 Sulfur-carrier protein (R09395, EC 2.8.1.12). Catalysed by molybdopterin synthase catalytic subunit: PFC_07705.
Step 4: Molybdopterin => Adenylated molybdopterin. ATP + Molybdopterin <=> Diphosphate + Adenylated molybdopterin (R09726, EC 2.7.7.75). Catalysed by molybdopterin adenylyltransferase: PFC_00905.
Step 5: Adenylated molybdopterin => Molybdoenzyme molybdenum cofactor. Adenylated molybdopterin + Molybdate <=> Molybdoenzyme molybdenum cofactor + AMP + H2O (R09735, EC 2.10.1.1). Catalysed by molybdopterin molybdotransferase: PFC_01835, PFC_09675.

[Thiamine biosynthesis, archaea, AIR (+ NAD+) => TMP/TPP (module M00896, complete in this genome)]
Step 1: Glycine + NAD+ => ADP-5-ethyl-4-methylthiazole-2-carboxylate. NAD+ + Glycine + Hydrogen sulfide <=> Nicotinamide + ADP-5-ethyl-4-methylthiazole-2-carboxylate + 3 H2O (R12026, EC 2.4.2.59). Catalysed by sulfide-dependent adenosine diphosphate thiazole synthase: PFC_06880.
Step 2: ADP-5-ethyl-4-methylthiazole-2-carboxylate => 2-(2-Carboxy-4-methylthiazol-5-yl)ethyl phosphate. Reaction R10711. No gene is listed for this step.
Step 3: New starting compound: Aminoimidazole ribotide => 4-Amino-2-methyl-5-(phosphooxymethyl)pyrimidine. Aminoimidazole ribotide + S-Adenosyl-L-methionine <=> 4-Amino-2-methyl-5-(phosphooxymethyl)pyrimidine + 5'-Deoxyadenosine + L-Methionine + Formate + CO (R03472, EC 4.1.99.17). Catalysed by phosphomethylpyrimidine synthase: PFC_06885.
Step 4: 4-Amino-2-methyl-5-(phosphooxymethyl)pyrimidine => 4-Amino-5-hydroxymethyl-2-methylpyrimidine diphosphate. ATP + 4-Amino-2-methyl-5-(phosphooxymethyl)pyrimidine <=> ADP + 4-Amino-5-hydroxymethyl-2-methylpyrimidine diphosphate (R04509, EC 2.7.4.7). Catalysed by hydroxymethylpyrimidine kinase / phosphomethylpyrimidine kinase / thiamine-phosphate diphosphorylase: PFC_05880.
Step 5: 4-Amino-5-hydroxymethyl-2-methylpyrimidine diphosphate + 2-(2-Carboxy-4-methylthiazol-5-yl)ethyl phosphate => Thiamin monophosphate. 4-Amino-5-hydroxymethyl-2-methylpyrimidine diphosphate + 2-(2-Carboxy-4-methylthiazol-5-yl)ethyl phosphate <=> Thiamin monophosphate + Diphosphate + CO2 (R10712, EC 2.5.1.3). Catalysed by thiamine-phosphate pyrophosphorylase: thiE (PFC_05885); hydroxymethylpyrimidine kinase / phosphomethylpyrimidine kinase / thiamine-phosphate diphosphorylase: PFC_05880.
Step 6: Thiamin monophosphate => Thiamin diphosphate. ATP + Thiamin monophosphate <=> ADP + Thiamin diphosphate (R00617, EC 2.7.4.16). Catalysed by thiamine-monophosphate kinase: PFC_09200.

[Adenine ribonucleotide biosynthesis, IMP => ADP,ATP (module M00049, complete in this genome)]
Step 1: IMP => N6-(1,2-Dicarboxyethyl)-AMP. GTP + IMP + L-Aspartate <=> GDP + Orthophosphate + N6-(1,2-Dicarboxyethyl)-AMP (R01135, EC 6.3.4.4). Catalysed by adenylosuccinate synthase: PFC_00615.
Step 2: N6-(1,2-Dicarboxyethyl)-AMP => AMP. N6-(1,2-Dicarboxyethyl)-AMP <=> Fumarate + AMP (R01083, EC 4.3.2.2). Catalysed by adenylosuccinate lyase: PFC_02490.
Step 3: AMP => ADP. ATP + AMP <=> 2 ADP (R00127, EC 2.7.4.3). Catalysed by adenylate kinase: adk (PFC_04460), PFC_09590; adenylate kinase: PFC_04890.
Step 4: ADP => ATP. ATP + NDP <=> ADP + Nucleoside triphosphate (R00331, EC 2.7.4.6). Catalysed by nucleoside-diphosphate kinase: ndk.

[Riboflavin biosynthesis, plants and bacteria, GTP => riboflavin/FMN/FAD (module M00125, partly present)]
Step 1: GTP => 2,5-Diamino-6-(5-phospho-D-ribosylamino)pyrimidin-4(3H)-one. GTP + 4 H2O <=> Formate + 2,5-Diamino-6-(5-phospho-D-ribosylamino)pyrimidin-4(3H)-one + 2 Orthophosphate (R00425, EC 3.5.4.25). Catalysed by 3,4-dihydroxy 2-butanone 4-phosphate synthase / GTP cyclohydrolase II: PFC_07875.
Step 2: 2,5-Diamino-6-(5-phospho-D-ribosylamino)pyrimidin-4(3H)-one => 5-Amino-6-(5'-phosphoribosylamino)uracil. 2,5-Diamino-6-(5-phospho-D-ribosylamino)pyrimidin-4(3H)-one + H2O <=> 5-Amino-6-(5'-phosphoribosylamino)uracil + Ammonia (R03459, EC 3.5.4.26). Catalysed by diaminohydroxyphosphoribosylaminopyrimidine deaminase / 5-amino-6-(5-phosphoribosylamino)uracil reductase: PFC_07885.
Step 3: 5-Amino-6-(5'-phosphoribosylamino)uracil => 5-Amino-6-(5'-phospho-D-ribitylamino)uracil. 5-Amino-6-(5'-phospho-D-ribitylamino)uracil + NADP+ <=> 5-Amino-6-(5'-phosphoribosylamino)uracil + NADPH + H+ (R03458, EC 1.1.1.193). Catalysed by diaminohydroxyphosphoribosylaminopyrimidine deaminase / 5-amino-6-(5-phosphoribosylamino)uracil reductase: PFC_07885.
Step 4: 5-Amino-6-(5'-phospho-D-ribitylamino)uracil => 5-Amino-6-(1-D-ribitylamino)uracil. Reaction R07280. No gene is listed for this step.
Step 5: New starting compound: D-Ribulose 5-phosphate => L-3,4-Dihydroxybutan-2-one 4-phosphate. D-Ribulose 5-phosphate <=> L-3,4-Dihydroxybutan-2-one 4-phosphate + Formate (R07281, EC 4.1.99.12). Catalysed by 3,4-dihydroxy 2-butanone 4-phosphate synthase / GTP cyclohydrolase II: PFC_07875.
Step 6: 5-Amino-6-(1-D-ribitylamino)uracil + L-3,4-Dihydroxybutan-2-one 4-phosphate => 6,7-Dimethyl-8-(D-ribityl)lumazine. 5-Amino-6-(1-D-ribitylamino)uracil + L-3,4-Dihydroxybutan-2-one 4-phosphate <=> 6,7-Dimethyl-8-(D-ribityl)lumazine + 2 H2O + Orthophosphate (R04457, EC 2.5.1.78). Catalysed by 6,7-dimethyl-8-ribityllumazine synthase: ribH (PFC_07880).
Step 7: 6,7-Dimethyl-8-(D-ribityl)lumazine => Riboflavin. 2 6,7-Dimethyl-8-(D-ribityl)lumazine <=> Riboflavin + 5-Amino-6-(1-D-ribitylamino)uracil (R00066, EC 2.5.1.9). Catalysed by riboflavin synthase: PFC_07890.
Step 8: Riboflavin => FMN. Reaction R00549. No gene is listed for this step.
Step 9: FMN => FAD. Reaction R00161. No gene is listed for this step.

[De novo pyrimidine biosynthesis, glutamine (+ PRPP) => UMP (module M00051, partly present)]
Step 1: L-Glutamine => Carbamoyl phosphate. 2 ATP + L-Glutamine + HCO3- + H2O <=> 2 ADP + Orthophosphate + L-Glutamate + Carbamoyl phosphate (R00575, EC 6.3.5.5). Catalysed by carbamoyl-phosphate synthase large subunit: carB (PFC_10035); carbamoyl-phosphate synthase small subunit: PFC_10040.
Step 2: Carbamoyl phosphate => N-Carbamoyl-L-aspartate. Carbamoyl phosphate + L-Aspartate <=> Orthophosphate + N-Carbamoyl-L-aspartate (R01397, EC 2.1.3.2). Catalysed by aspartate carbamoyltransferase catalytic subunit: pyrB (PFC_02125); aspartate carbamoyltransferase regulatory subunit: PFC_02120.
Step 3: N-Carbamoyl-L-aspartate => (S)-Dihydroorotate. (S)-Dihydroorotate + H2O <=> N-Carbamoyl-L-aspartate (R01993, EC 3.5.2.3). Catalysed by dihydroorotase: PFC_07255.
Step 4: (S)-Dihydroorotate => Orotate. (S)-Dihydroorotate + NAD+ <=> Orotate + H+ + NADH (R01869, EC 1.3.1.14). Catalysed by dihydroorotate dehydrogenase electron transfer subunit: PFC_07260; dihydroorotate dehydrogenase (NAD+) catalytic subunit: PFC_06925.
Step 5: Orotate + 5-Phospho-alpha-D-ribose 1-diphosphate => Orotidine 5'-phosphate. Orotidine 5'-phosphate + Diphosphate <=> Orotate + 5-Phospho-alpha-D-ribose 1-diphosphate (R01870, EC 2.4.2.10). Catalysed by orotate phosphoribosyltransferase: pyrE (PFC_04405).
Step 6: Orotidine 5'-phosphate => UMP. Reaction R00965. No gene is listed for this step.

[Cobalamin biosynthesis, cobyrinate a,c-diamide => cobalamin (module M00122, partly present)]
Step 1: Cob(II)yrinate a,c diamide => Adenosyl cobyrinate a,c diamide. 2 ATP + 2 Cob(II)yrinate a,c diamide + [Reduced NADPH---hemoprotein reductase] <=> 2 Triphosphate + 2 Adenosyl cobyrinate a,c diamide + [Oxidized NADPH---hemoprotein reductase] (R12184, EC 2.5.1.17). Catalysed by cob(I)alamin adenosyltransferase: PFC_04125; cob(I)alamin adenosyltransferase: PFC_08375.
Step 2: Adenosyl cobyrinate a,c diamide => Adenosyl cobyrinate hexaamide. Adenosyl cobyrinate a,c diamide + 4 L-Glutamine + 4 ATP + 4 H2O <=> Adenosyl cobyrinate hexaamide + 4 L-Glutamate + 4 Orthophosphate + 4 ADP (R05225, EC 6.3.5.10). Catalysed by adenosylcobyric acid synthase: PFC_00580.
Step 3: Adenosyl cobyrinate hexaamide => Adenosyl cobinamide. ATP + Adenosyl cobyrinate hexaamide + (R)-1-Aminopropan-2-ol <=> ADP + Orthophosphate + Adenosyl cobinamide (R07302, EC 6.3.1.10). Catalysed by adenosylcobinamide-phosphate synthase: PFC_00545.
Step 4: Adenosyl cobinamide => Adenosyl cobinamide phosphate. Reaction R05221 or R06558. No gene is listed for this step.
Alternative to steps 3-4: Adenosyl cobyrinate hexaamide => Adenosyl cobinamide phosphate. Adenosyl cobyrinate hexaamide + D-1-Aminopropan-2-ol O-phosphate + ATP <=> Adenosyl cobinamide phosphate + ADP + Orthophosphate (R06529, EC 6.3.1.10). Catalysed by adenosylcobinamide-phosphate synthase: PFC_00545.
Step 5: Adenosyl cobinamide phosphate => Adenosine-GDP-cobinamide. Reaction R05222. No gene is listed for this step.
Step 6: New starting compound: Dimethylbenzimidazole => N1-(5-Phospho-alpha-D-ribosyl)-5,6-dimethylbenzimidazole. Reaction R04148. No gene is listed for this step.
Step 7: N1-(5-Phospho-alpha-D-ribosyl)-5,6-dimethylbenzimidazole => alpha-Ribazole. Reaction R04594. No gene is listed for this step.
Step 8: Adenosine-GDP-cobinamide + alpha-Ribazole => Cobamide coenzyme. Cobamide coenzyme + GMP <=> Adenosine-GDP-cobinamide + alpha-Ribazole (R05223, EC 2.7.8.26). Catalysed by adenosylcobinamide-GDP ribazoletransferase: cobS (PFC_00570), PFC_03365.

[NAD biosynthesis, aspartate => quinolinate => NAD (module M00115, partly present)]
Step 1: L-Aspartate => Iminoaspartate. L-Aspartate + Oxygen <=> Iminoaspartate + Hydrogen peroxide (R00481, EC 1.4.3.16). Catalysed by L-aspartate oxidase: PFC_08700.
Step 2: Iminoaspartate => Quinolinate. Quinolinate + 2 H2O + Orthophosphate <=> Iminoaspartate + Glycerone phosphate (R04292, EC 2.5.1.72). Catalysed by quinolinate synthase: PFC_08695.
Step 3: Quinolinate => Nicotinate D-ribonucleotide. Nicotinate D-ribonucleotide + Diphosphate + CO2 <=> Quinolinate + 5-Phospho-alpha-D-ribose 1-diphosphate (R03348, EC 2.4.2.19). Catalysed by nicotinate-nucleotide pyrophosphorylase (carboxylating): PFC_08690.
Step 4: Nicotinate D-ribonucleotide => Deamino-NAD+. Reaction R03005. No gene is listed for this step.
Step 5: Deamino-NAD+ => NAD+. ATP + Deamino-NAD+ + Ammonia <=> AMP + Diphosphate + NAD+ (R00189, EC 6.3.1.5). Catalysed by NAD+ synthase: PFC_07715.

[Further reactions]
L-Glutamate => L-Glutamyl-tRNA(Glu). tRNA(Glu) + L-Glutamate + ATP <=> L-Glutamyl-tRNA(Glu) + Diphosphate + AMP (R05578, EC 6.1.1.17). Catalysed by glutamyl-tRNA synthetase: gltX (PFC_09835).
3-Ketoglutaryl-[acp] methyl ester => 3-Hydroxyglutaryl-[acp] methyl ester. 3-Ketoglutaryl-[acp] methyl ester + NADPH + H+ <=> 3-Hydroxyglutaryl-[acp] methyl ester + NADP+ (R10116, EC 1.1.1.100). Catalysed by 3-oxoacyl-[acyl-carrier protein] reductase: PFC_07455.
3-Ketopimeloyl-[acp] methyl ester => 3-Hydroxypimeloyl-[acp] methyl ester. 3-Ketopimeloyl-[acp] methyl ester + NADPH + H+ <=> 3-Hydroxypimeloyl-[acp] methyl ester + NADP+ (R10120, EC 1.1.1.100). Catalysed by 3-oxoacyl-[acyl-carrier protein] reductase: PFC_07455.
Adenylyl-[sulfur-carrier protein] => Thiocarboxy-[sulfur-carrier protein]. [Enzyme]-S-sulfanylcysteine + Adenylyl-[sulfur-carrier protein] + Reduced acceptor <=> AMP + Thiocarboxy-[sulfur-carrier protein] + [Enzyme]-cysteine + Acceptor (R07461, EC 2.8.1.4). Catalysed by tRNA uracil 4-sulfurtransferase: PFC_05655, PFC_06670, PFC_09415.
4-Hydroxy-3-polyprenylbenzoate => 2-Polyprenylphenol. 2-Polyprenylphenol + CO2 <=> 4-Hydroxy-3-polyprenylbenzoate (R04985, EC 4.1.1.98). Catalysed by flavin prenyltransferase: PFC_03535.
D-Mannose 1-phosphate => GDP-mannose. GTP + D-Mannose 1-phosphate <=> Diphosphate + GDP-mannose (R00885, EC 2.7.7.13). Catalysed by mannose-1-phosphate guanylyltransferase: PFC_03550, PFC_09965.
6-(Hydroxymethyl)-7,8-dihydropterin => Dihydropteroate. 6-(Hydroxymethyl)-7,8-dihydropterin + 4-Aminobenzoate <=> Dihydropteroate + H2O (R03066, EC 2.5.1.15). Catalysed by dihydropteroate synthase: PFC_05695.
6-Hydroxymethyl-7,8-dihydropterin diphosphate => Dihydropteroate. 6-Hydroxymethyl-7,8-dihydropterin diphosphate + 4-Aminobenzoate <=> Diphosphate + Dihydropteroate (R03067, EC 2.5.1.15). Catalysed by dihydropteroate synthase: PFC_05695.
D-Glucose 1-phosphate => UDP-glucose. UTP + D-Glucose 1-phosphate <=> Diphosphate + UDP-glucose (R00289, EC 2.7.7.9). Catalysed by UTP--glucose-1-phosphate uridylyltransferase: PFC_03005, PFC_05995.
UDP-glucose => UDP-glucuronate. UDP-glucose + H2O + 2 NAD+ <=> UDP-glucuronate + 2 NADH + 2 H+ (R00286, EC 1.1.1.22). Catalysed by UDPglucose 6-dehydrogenase: PFC_03010, PFC_05990.
Thiamin monophosphate => Thiamine. Thiamin monophosphate + H2O <=> Thiamine + Orthophosphate (R02135, EC 3.1.3.1). Catalysed by alkaline phosphatase: PFC_04250.
L-Tyrosine => Tyramine. L-Tyrosine <=> Tyramine + CO2 (R00736, EC 4.1.1.25). Catalysed by tyrosine decarboxylase / aspartate 1-decarboxylase: PFC_05020.
L-Aspartate => beta-Alanine. L-Aspartate <=> beta-Alanine + CO2 (R00489, EC 4.1.1.11). Catalysed by tyrosine decarboxylase / aspartate 1-decarboxylase: PFC_05020.
Dephospho-CoA => CoA. ATP + Dephospho-CoA <=> ADP + CoA (R00130, EC 2.7.1.24). Catalysed by dephospho-CoA kinase: PFC_00935.
Tetrahydrofolate => 5,10-Methylenetetrahydrofolate. 5,10-Methylenetetrahydrofolate + Glycine + H2O <=> Tetrahydrofolate + L-Serine (R00945, EC 2.1.2.1). Catalysed by glycine hydroxymethyltransferase: glyA (PFC_09700).
D-Ribose 5-phosphate + D-Glyceraldehyde 3-phosphate + L-Glutamine => Pyridoxal phosphate. D-Ribose 5-phosphate + D-Glyceraldehyde 3-phosphate + L-Glutamine <=> Pyridoxal phosphate + L-Glutamate + 3 H2O + Orthophosphate (R10089, EC 4.3.3.6). Catalysed by pyridoxal 5'-phosphate synthase pdxS subunit: PFC_06875; pyridoxal 5'-phosphate synthase pdxT subunit: PFC_06870.
7,8-Dihydroneopterin 3'-triphosphate => 7,8-Dihydroneopterin. 7,8-Dihydroneopterin 3'-triphosphate + 3 H2O <=> 7,8-Dihydroneopterin + 3 Orthophosphate (R04620, EC 3.1.3.1). Catalysed by alkaline phosphatase: PFC_04250.
7,8-Dihydroneopterin 3'-triphosphate => 6-Pyruvoyltetrahydropterin. 7,8-Dihydroneopterin 3'-triphosphate <=> 6-Pyruvoyltetrahydropterin + Triphosphate (R04286, EC 4.2.3.12). Catalysed by 6-pyruvoyltetrahydropterin/6-carboxytetrahydropterin synthase: PFC_00155.
4-Methyl-5-(2-phosphooxyethyl)thiazole + 4-Amino-5-hydroxymethyl-2-methylpyrimidine diphosphate => Thiamin monophosphate. 4-Amino-5-hydroxymethyl-2-methylpyrimidine diphosphate + 4-Methyl-5-(2-phosphooxyethyl)thiazole <=> Diphosphate + Thiamin monophosphate (R03223, EC 2.5.1.3). Catalysed by thiamine-phosphate pyrophosphorylase: thiE; hydroxymethylpyrimidine kinase / phosphomethylpyrimidine kinase / thiamine-phosphate diphosphorylase: PFC_05880.
NAD+ => NADP+. ATP + NAD+ <=> ADP + NADP+ (R00104, EC 2.7.1.23). Catalysed by NAD+ kinase: ppnK (PFC_04740).
6-Hydroxymethyl-7,8-dihydropterin diphosphate => N-[(7,8-Dihydropterin-6-yl)methyl]-4-(beta-D-ribofuranosyl)aniline 5'-phosphate. 6-Hydroxymethyl-7,8-dihydropterin diphosphate + 4-(beta-D-Ribofuranosyl)aniline 5'-phosphate <=> N-[(7,8-Dihydropterin-6-yl)methyl]-4-(beta-D-ribofuranosyl)aniline 5'-phosphate + Diphosphate (R10339, EC 2.5.1.105). Catalysed by 7,8-dihydropterin-6-yl-methyl-4-(beta-D-ribofuranosyl)aminobenzene 5'-phosphate synthase: PFC_08450.
Thiamine => 5-(2-Hydroxyethyl)-4-methylthiazole + 4-Amino-5-hydroxymethyl-2-methylpyrimidine. Thiamine + H2O <=> 4-Amino-5-hydroxymethyl-2-methylpyrimidine + 5-(2-Hydroxyethyl)-4-methylthiazole + H+ (R02133, EC 3.5.99.2). Catalysed by thiaminase (transcriptional activator TenA): PFC_05905.
4-Amino-5-hydroxymethyl-2-methylpyrimidine => 4-Amino-2-methyl-5-(phosphooxymethyl)pyrimidine. ATP + 4-Amino-5-hydroxymethyl-2-methylpyrimidine <=> ADP + 4-Amino-2-methyl-5-(phosphooxymethyl)pyrimidine (R03471, EC 2.7.1.49). Catalysed by hydroxymethylpyrimidine kinase / phosphomethylpyrimidine kinase / thiamine-phosphate diphosphorylase: PFC_05880.
5-(2-Hydroxyethyl)-4-methylthiazole => 4-Methyl-5-(2-phosphooxyethyl)thiazole. ATP + 5-(2-Hydroxyethyl)-4-methylthiazole <=> ADP + 4-Methyl-5-(2-phosphooxyethyl)thiazole (R04448, EC 2.7.1.50). Catalysed by hydroxyethylthiazole kinase: PFC_05890.
L-Methionine => S-Adenosyl-L-methionine. Orthophosphate + Diphosphate + S-Adenosyl-L-methionine <=> ATP + L-Methionine + H2O (R00177, EC 2.5.1.6). Catalysed by S-adenosylmethionine synthetase: PFC_09255.
Nicotinamide => Nicotinate. Nicotinamide + H2O <=> Nicotinate + Ammonia (R01268, EC 3.5.1.19). Catalysed by nicotinamidase/pyrazinamidase: PFC_04750.
Nicotinate => Nicotinate D-ribonucleotide. Nicotinate D-ribonucleotide + Diphosphate + ADP + Orthophosphate <=> Nicotinate + 5-Phospho-alpha-D-ribose 1-diphosphate + ATP + H2O + H+ (R01724, EC 6.3.4.21). Catalysed by nicotinate phosphoribosyltransferase: PFC_09065.
Cob(I)alamin => Cobamide coenzyme. ATP + Cob(I)alamin <=> Triphosphate + Cobamide coenzyme (R01492, EC 2.5.1.17). Catalysed by cob(I)alamin adenosyltransferase: PFC_04125; cob(I)alamin adenosyltransferase: PFC_08375.
Octanoic acid => [Lipoyl-carrier protein E2]-N6-octanoyl-L-lysine. ATP + Octanoic acid + Lipoyl-carrier protein E2 <=> [Lipoyl-carrier protein E2]-N6-octanoyl-L-lysine + AMP + Diphosphate (R12429, EC 6.3.1.20). Catalysed by lipoate---protein ligase: PFC_06095, PFC_10435.

[Modules complete in this genome]
Adenine ribonucleotide biosynthesis, IMP => ADP,ATP (M00049)
Pyrimidine ribonucleotide biosynthesis, UMP => UDP/UTP,CDP/CTP (M00052)
Molybdenum cofactor biosynthesis, GTP => molybdenum cofactor (M00880)
Coenzyme A biosynthesis, archaea, 2-oxoisovalerate => 4-phosphopantoate => CoA (M00914)
Pyridoxal phosphate biosynthesis, R5P + glyceraldehyde-3P + glutamine => pyridoxal-P (M00916)
Thiamine biosynthesis, archaea, AIR (+ NAD+) => TMP/TPP (M00896)
